AGORA2 Clostridium perfringens NCTC 8239: Heme synthesis
Organism: Clostridium perfringens NCTC 8239
7 reactions and 5 genes.

1. Ferrochelatase, Cytosol (FCLTc)
   Fe2+ + Protoporphyrin → 2 H+ + Protoheme  (cytosol)

2. glutamate-1-semialdehyde aminotransferase (G1SAT), EC 5.4.3.8
   L-Glutamate 1-semialdehyde ⇌ 5-Amino-4-oxopentanoate  (cytosol)
   Genes: AC7_RS06985

3. Porphobilinogen Synthase (PPBNGS), EC 4.2.1.24
   2 5-Amino-4-oxopentanoate → 2 H2O + H+ + Porphobilinogen  (cytosol)
   Genes: AC7_RS06990

4. Hydroxymethylbilane Synthase (HMBS), EC 2.5.1.61, 4.3.1.8
   H2O + 4 Porphobilinogen → Hydroxymethylbilane + 4 Ammonium  (cytosol)
   Genes: AC7_RS07000

5. Uroporphyrinogen-Iii Synthase (UPP3S), EC 4.2.1.75
   Hydroxymethylbilane → H2O + Uroporphyrinogen III  (cytosol)
   Genes: AC7_RS06995

6. Uroporphyrinogen Decarboxylase (Uroporphyrinogen Iii) (UPPDC1), EC 4.1.1.37
   4 H+ + Uroporphyrinogen III → 4 CO2 + Coproporphyrinogen III  (cytosol)

7. Coproporphyrinogen Oxidase (O2 Required) (CPPPGO), EC 1.3.3.3
   Coproporphyrinogen III + 2 H+ + O2 → 2 CO2 + 2 H2O + Protoporphyrinogen IX  (cytosol)
   Genes: AC7_RS01245

Genes: AC7_RS01245, AC7_RS06985, AC7_RS07000, AC7_RS06990, AC7_RS06995